De Novo Triacylglycerol Biosynthesis TG(14:0/22:0/22:5(7Z,10Z,13Z,16Z,19Z)) (SMP0073047, PW074063)

Organism: Bos taurus
Category: Metabolite Pathway / Metabolic
Propagated by homology from SMP0016354

Description:
A triglyceride (TG, triacylglycerol, TAG, or triacylglyceride) is an ester derived from glycerol and three fatty acids. Triglycerides are the main constituents of body fat in humans and other animals, as well as vegetable fat. They are also present in the blood to enable the bidirectional transference of adipose fat and blood glucose from the liver, and are a major component of human skin oils (Wikipedia). De novo biosynthesis of triglycerides is also known as the phosphatidic acid pathway, and it is mainly associated with the liver and adipose tissue. All membrane-localized enzymes are coloured dark green in the image. First, dihydroxyacetone phosphate (or glycerone phosphate) from glycolysis is used by the cytosolic enzyme glycerol-3-phosphate dehydrogenase [NAD(+)] to synthesize sn-glycerol 3-phosphate. Second, the mitochondrial outer membrane enzyme glycerol-3-phosphate acyltransferase esterifies an acyl-group to the sn-1 position of sn-glycerol 3-phosphate to form 1-acyl-sn-glycerol 3-phosphate (lysophosphatidic acid or LPA). The next three steps are localized to the endoplasmic reticulum membrane. The enzyme 1-acyl-sn-glycerol-3-phosphate acyltransferase converts LPA into phosphatidic acid (1,2-diacyl-sn-glycerol 3-phosphate) by esterifying an acyl-group to the sn-2 position of the glycerol backbone. Next, magnesium-dependent phosphatidate phosphatase catalyzes the conversion of phosphatidic acid into diacylglycerol. Last, the enzyme diacylglycerol O-acyltransferase synthesizes triacylglycerol from diacylglycerol and a fatty acyl-CoA.

Proteins:
Glycerol-3-phosphate dehydrogenase [NAD(+)], cytoplasmic (GPD1, Q5EA88); Dihydroxyacetone phosphate acyltransferase (GNPAT, A4IF87); Lipin 1 (LPIN1, E1BPE8); Diacylglycerol O-acyltransferase 1 (DGAT1, Q8MK44); 1-acyl-sn-glycerol-3-phosphate acyltransferase alpha (AGPAT1, Q95JH2)

Metabolites:
Clupanodonoyl-CoA; Coenzyme A; DG(14:0/22:0/0:0); Dihydroxyacetone phosphate; Docosanoyl-CoA; Glycerol 3-phosphate; Hydrogen Ion; LPA(14:0/0:0); NAD; NADH; PA(14:0/22:0); Phosphate; TG(14:0/22:0/22:5(7Z,10Z,13Z,16Z,19Z)); Tetradecanoyl-CoA; Water

Reactions:
1. NADH + Dihydroxyacetone phosphate + Hydrogen Ion => NAD + Glycerol 3-phosphate; catalyst: Glycerol-3-phosphate dehydrogenase [NAD(+)], cytoplasmic (GPD1)
2. Tetradecanoyl-CoA + Glycerol 3-phosphate => Coenzyme A + LPA(14:0/0:0); catalyst: Dihydroxyacetone phosphate acyltransferase (GNPAT)
3. Transport: LPA(14:0/0:0) [Mitochondrial Outer Membrane] => LPA(14:0/0:0) [Endoplasmic Reticulum Membrane]
4. LPA(14:0/0:0) + Docosanoyl-CoA => Coenzyme A + PA(14:0/22:0); catalyst: 1-acyl-sn-glycerol-3-phosphate acyltransferase alpha (AGPAT1)
5. Water + PA(14:0/22:0) => DG(14:0/22:0/0:0) + Phosphate; catalyst: Lipin 1 (LPIN1)
6. DG(14:0/22:0/0:0) + Clupanodonoyl-CoA => Coenzyme A + TG(14:0/22:0/22:5(7Z,10Z,13Z,16Z,19Z)); catalyst: Diacylglycerol O-acyltransferase 1 (DGAT1)

Linked pathways:
Glycolysis via Dihydroxyacetone phosphate

References:
PMID 8944226, PMID 16305752, PMID 11860120, PMID 19393038, PMID 11827942, PMID 12077321